One subsystem of Model exported by TranSyT software (ecunha1996/transyt_paper), a genome-scale metabolic model of Escherichia coli str. K-12 substr. MG1655: 1605 reactions and 583 genes (part 3 of 7).
The model file names no subsystems; reactions are grouped by the subsystem or pathway that their identifiers have in BiGG, VMH, KEGG or MetaCyc, so a group may be only a fragment of its pathway.

reaction | equation | compartment | EC | gene rule | PMID
TO3001981 | ATP [internal] + H2O [internal] + Pyridoxine phosphate [external] → H+ [internal] + ADP [internal] + Phosphate [internal] + Pyridoxine phosphate [internal] | several | - | btuC [b1711] and btuF [b0158] and btuD [b1709] | -
TO3001984 | Cobinamide [external] + ATP [internal] + H2O [internal] → H+ [internal] + ADP [internal] + Phosphate [internal] + Cobinamide [internal] | several | - | btuC [b1711] and btuF [b0158] and btuD [b1709] | -
TO1000276 | GLUM [external] + H+ [external] → H+ [internal] + GLUM [internal] | several | - | yihP [b3877] | -
TO1000277 | Deoxyguanosine [external] + H+ [external] → H+ [internal] + Deoxyguanosine [internal] | several | - | nupX [b2161] or nupC [b2393] | -
TO3001973 | ATP [internal] + Pyridoxol [external] + H2O [internal] → H+ [internal] + ADP [internal] + Phosphate [internal] + Pyridoxol [internal] | several | - | btuC [b1711] and btuF [b0158] and btuD [b1709] | -
TO1000261 | L-Lyxulose [external] + H+ [external] → H+ [internal] + L-Lyxulose [internal] | several | - | yihP [b3877] | -
TI0000116 | Methanol [internal] → Methanol [external] | several | - | ompF [b0929] | -
TO3000233 | N-Acetyl-D-galactosamine 1-phosphate [external] + ATP [internal] + H2O [internal] → H+ [internal] + N-Acetyl-D-galactosamine 1-phosphate [internal] + ADP [internal] + Phosphate [internal] | several | - | (ytfT [b4230] and ytfR [b4485] and yjfF [b4231] and ytfQ [b4227]) or (yphE [b2547] and yphF [b2548] and yphD [b2546]) | -
TI3000103 | ATP [internal] + H2O [internal] + phospho-heptosyl-phospho-heptosyl-heptosyl-kdo2-lipidA [internal] → H+ [internal] + Phosphate [internal] + ADP [internal] + phospho-heptosyl-phospho-heptosyl-heptosyl-kdo2-lipidA [external] | several | - | (lptG [b4262] and lptF [b4261] and lptB [b3201]) or mdlB [b0449] or mdlA [b0448] or msbA [b0914] | -
TO0000232 | Neu5Ac [external] → Neu5Ac [internal] | several | - | nanC [b4311] | -
TI3000101 | ATP [internal] + kdo2-lipid a [internal] + H2O [internal] → H+ [internal] + Phosphate [internal] + ADP [internal] + kdo2-lipid a [external] | several | - | (lptG [b4262] and lptF [b4261] and lptB [b3201]) or mdlB [b0449] or mdlA [b0448] or msbA [b0914] | -
TI0002371 | D-Tagatose 1,6-biphosphate [internal] → D-Tagatose 1,6-biphosphate [external] | several | - | ompF [b0929] | -
TO3000229 | ATP [internal] + D-Fructose [external] + H2O [internal] → H+ [internal] + Phosphate [internal] + ADP [internal] + D-Fructose [internal] | several | - | (ytfT [b4230] and ytfR [b4485] and yjfF [b4231] and ytfQ [b4227]) or (yphE [b2547] and yphF [b2548] and yphD [b2546]) | -
TO3000222 | ATP [internal] + GLUM [external] + H2O [internal] → H+ [internal] + Phosphate [internal] + ADP [internal] + GLUM [internal] | several | - | (ytfT [b4230] and ytfR [b4485] and yjfF [b4231] and ytfQ [b4227]) or (yphE [b2547] and yphF [b2548] and yphD [b2546]) | -
TO3000220 | ATP [internal] + N-Acetyl-D-chondrosamine [external] + H2O [internal] → H+ [internal] + Phosphate [internal] + N-Acetyl-D-chondrosamine [internal] + ADP [internal] | several | - | (ytfT [b4230] and ytfR [b4485] and yjfF [b4231] and ytfQ [b4227]) or (yphE [b2547] and yphF [b2548] and yphD [b2546]) | -
TO3000221 | ATP [internal] + H2O [internal] + L-Fucose [external] → H+ [internal] + ADP [internal] + Phosphate [internal] + L-Fucose [internal] | several | - | (xylF [b3566] and xylG [b3567] and xylH [b3568]) or (ytfT [b4230] and ytfR [b4485] and yjfF [b4231] and ytfQ [b4227]) or (yphE [b2547] and yphF [b2548] and yphD [b2546]) | -
TI0002361 | 4-Hydroxyphenylacetaldehyde [internal] → 4-Hydroxyphenylacetaldehyde [external] | several | - | ompF [b0929] | -
TI3000100 | ATP [internal] + KDO(2)-lipid IV(A) with palmitoleoyl [internal] + H2O [internal] → H+ [internal] + ADP [internal] + Phosphate [internal] + KDO(2)-lipid IV(A) with palmitoleoyl [external] | several | - | (lptG [b4262] and lptF [b4261] and lptB [b3201]) or mdlB [b0449] or mdlA [b0448] or msbA [b0914] | -
TO3000216 | ATP [internal] + Xylose [external] + H2O [internal] → H+ [internal] + ADP [internal] + Phosphate [internal] + Xylose [internal] | several | - | (xylF [b3566] and xylG [b3567] and xylH [b3568]) or (ytfT [b4230] and ytfR [b4485] and yjfF [b4231] and ytfQ [b4227]) or (yphE [b2547] and yphF [b2548] and yphD [b2546]) | -
TO3000208 | ATP [internal] + L-Lyxulose [external] + H2O [internal] → H+ [internal] + ADP [internal] + Phosphate [internal] + L-Lyxulose [internal] | several | - | (ytfT [b4230] and ytfR [b4485] and yjfF [b4231] and ytfQ [b4227]) or (yphE [b2547] and yphF [b2548] and yphD [b2546]) | -
TO1000232 | Neu5Ac [external] + H+ [external] → H+ [internal] + Neu5Ac [internal] | several | - | yihP [b3877] | -
TI0001011 | Butanal [internal] → Butanal [external] | several | - | ompF [b0929] | -
TO0000249 | Uridine [external] → Uridine [internal] | several | - | yegT [b2098] or xapB [b2406] or nupG [b2964] or tsx [b0411] | -
TI0000168 | 2,3-Dihydroxybenzoate [internal] → 2,3-Dihydroxybenzoate [external] | several | - | ompF [b0929] | -
TI0000169 | 3-Phosphoglycerate [internal] → 3-Phosphoglycerate [external] | several | - | ompF [b0929] | -
TO3000204 | ATP [internal] + D-Lyxulose [external] + H2O [internal] → H+ [internal] + D-Lyxulose [internal] + Phosphate [internal] + ADP [internal] | several | - | (ytfT [b4230] and ytfR [b4485] and yjfF [b4231] and ytfQ [b4227]) or (yphE [b2547] and yphF [b2548] and yphD [b2546]) | -
TO3000202 | ATP [internal] + H2O [internal] + N-Acetylmuramate [external] → H+ [internal] + N-Acetylmuramate [internal] + Phosphate [internal] + ADP [internal] | several | - | (ytfT [b4230] and ytfR [b4485] and yjfF [b4231] and ytfQ [b4227]) or (yphE [b2547] and yphF [b2548] and yphD [b2546]) | -
TO3000203 | 5'-deoxyribose [external] + ATP [internal] + H2O [internal] → 5'-deoxyribose [internal] + H+ [internal] + Phosphate [internal] + ADP [internal] | several | - | (ytfT [b4230] and ytfR [b4485] and yjfF [b4231] and ytfQ [b4227]) or (yphE [b2547] and yphF [b2548] and yphD [b2546]) | -
TO1100137 | Na+ [external] + Citrate [external] → Citrate [internal] + Na+ [internal] | several | - | kgtP [b2587] | -
TR2900049 | Citrate [internal] + Succinate [external] ⇌ Succinate [internal] + Citrate [external] | several | - | ttdT [b3063] or citT [b0612] | -
TR1900015 | Succinate [external] + 2 H+ [external] ⇌ 2 H+ [internal] + Succinate [internal] | several | - | dctA [b3528] | -
TR1900009 | 3 H+ [internal] + Succinate [internal] ⇌ Succinate [external] + 3 H+ [external] | several | - | dcuC [b0621] | -
TR2900102 | S-Dihydroorotate [internal] + Succinate [external] ⇌ S-Dihydroorotate [external] + Succinate [internal] | several | - | dcuB [b4123] | -
TI0000036 | Succinate [internal] → Succinate [external] | several | - | ompF [b0929] | -
TR2900110 | Succinate [internal] + Carbamoylphosphate [external] ⇌ Succinate [external] + Carbamoylphosphate [internal] | several | - | dcuB [b4123] | -
TR1000036 | Succinate [external] + H+ [external] ⇌ H+ [internal] + Succinate [internal] | several | - | dctA [b3528] or dcuC [b0621] | -
TR0000036 | Succinate [internal] ⇌ Succinate [external] | several | - | ompF [b0929] or phoE [b0241] or ompC [b2215] | -
TO1900016 | Succinate [external] + 2 H+ [external] → 2 H+ [internal] + Succinate [internal] | several | - | dauA [b1206] or satP [b0010] | -
TR2000036 | Succinate [internal] + H+ [external] ⇌ H+ [internal] + Succinate [external] | several | - | yfcC [b2298] | -
TO1000036 | Succinate [external] + H+ [external] → H+ [internal] + Succinate [internal] | several | - | dctA [b3528] or kgtP [b2587] or dcuD [b3227] or satP [b0010] or dcuC [b0621] | -
TR2900081 | L-Aspartate [external] + Succinate [internal] ⇌ Succinate [external] + L-Aspartate [internal] | several | - | dcuA [b4138] or dcuB [b4123] | -
TR2900059 | D-Malate [external] + Succinate [internal] ⇌ Succinate [external] + D-Malate [internal] | several | - | dcuB [b4123] | -
TR2900058 | Succinate [internal] + L-Malate [external] ⇌ Succinate [external] + L-Malate [internal] | several | - | dcuA [b4138] or dcuB [b4123] | -
TR2900056 | Succinate [internal] + Fumarate [external] ⇌ Succinate [external] + Fumarate [internal] | several | - | dcuA [b4138] or dcuB [b4123] | -
TR2900036 | Tartrate [internal] + Succinate [external] ⇌ Tartrate [external] + Succinate [internal] | several | - | ttdT [b3063] or citT [b0612] or dcuB [b4123] | -
TR1100036 | Succinate [external] + Na+ [external] ⇌ Succinate [internal] + Na+ [internal] | several | - | dctA [b3528] | -
TO1100666 | Na+ [external] + Tartrate [external] → Tartrate [internal] + Na+ [internal] | several | - | yfaV [b2246] | -
TO1000666 | Tartrate [external] + H+ [external] → H+ [internal] + Tartrate [internal] | several | - | yfaV [b2246] | -
TO1100036 | Succinate [external] + Na+ [external] → Succinate [internal] + Na+ [internal] | several | - | dctA [b3528] or kgtP [b2587] | -
TR0000106 | Fumarate [internal] ⇌ Fumarate [external] | several | - | ompF [b0929] or phoE [b0241] or ompC [b2215] | -
TO1100106 | Na+ [external] + Fumarate [external] → Na+ [internal] + Fumarate [internal] | several | - | dctA [b3528] or kgtP [b2587] | -
TR2000106 | Fumarate [internal] + H+ [external] ⇌ H+ [internal] + Fumarate [external] | several | - | yfcC [b2298] | -
TR1900013 | Fumarate [external] + 2 H+ [external] ⇌ 2 H+ [internal] + Fumarate [internal] | several | - | dctA [b3528] | -
TR1900008 | Fumarate [external] + 3 H+ [external] ⇌ 3 H+ [internal] + Fumarate [internal] | several | - | dcuC [b0621] | -
TR1100106 | Na+ [external] + Fumarate [external] ⇌ Na+ [internal] + Fumarate [internal] | several | - | dctA [b3528] | -
TR2900107 | Carbamoylphosphate [external] + Fumarate [internal] ⇌ Carbamoylphosphate [internal] + Fumarate [external] | several | - | dcuB [b4123] | -
TR2900105 | S-Dihydroorotate [internal] + Fumarate [external] ⇌ S-Dihydroorotate [external] + Fumarate [internal] | several | - | dcuB [b4123] | -
TR1000106 | Fumarate [external] + H+ [external] ⇌ H+ [internal] + Fumarate [internal] | several | - | dctA [b3528] or dcuC [b0621] | -
TR2900082 | L-Aspartate [internal] + Fumarate [external] ⇌ L-Aspartate [external] + Fumarate [internal] | several | - | dcuA [b4138] or dcuB [b4123] | -
TR2918327 | L-Aspartate [external] + L-Glutamate [internal] ⇌ L-Glutamate [external] + L-Aspartate [internal] | several | - | ycaM [b0899] | -
TR1900019 | 2 Na+ [external] + L-Glutamate [external] ⇌ 2 Na+ [internal] + L-Glutamate [internal] | several | - | gltS [b3653] | -
TI0000023 | L-Glutamate [internal] → L-Glutamate [external] | several | - | yedA [b1959] or ompF [b0929] or lysO [b0874] or ychE [b1242] or yddG [b1473] | -
TR1000023 | L-Glutamate [external] + H+ [external] ⇌ H+ [internal] + L-Glutamate [internal] | several | - | ansP [b1453] | -
TI2000023 | L-Glutamate [internal] + H+ [external] → H+ [internal] + L-Glutamate [external] | several | - | rhtC [b3823] | -
TO1900025 | L-Glutamate [external] + 2 H+ [external] → 2 H+ [internal] + L-Glutamate [internal] | several | - | gltP [b4077] | -
TR0000023 | L-Glutamate [external] ⇌ L-Glutamate [internal] | several | - | eutQ [b2460] or ompF [b0929] or phoE [b0241] or ompC [b2215] | -
TR2000023 | L-Glutamate [internal] + H+ [external] ⇌ H+ [internal] + L-Glutamate [external] | several | - | yahN [b0328] or gadC [b1492] | -
TO3000411 | ATP [internal] + L-Glutamate [external] + H2O [internal] → H+ [internal] + ADP [internal] + Phosphate [internal] + L-Glutamate [internal] | several | - | gltI [b0655] and gltJ [b0654] and gltK [b0653] and gltL [b0652] | -
TR2900052 | GABA [external] + L-Glutamate [internal] ⇌ GABA [internal] + L-Glutamate [external] | several | - | ycaM [b0899] | -
TO1000023 | L-Glutamate [external] + H+ [external] → H+ [internal] + L-Glutamate [internal] | several | - | gltP [b4077] or cyuP [b3110] or yqeG [b2845] or yhjV [b3539] or ybaT [b0486] | -
TR1100023 | Na+ [external] + L-Glutamate [external] ⇌ Na+ [internal] + L-Glutamate [internal] | several | - | gltS [b3653] | -
TI2903733 | GABA [external] + L-Glutamate [internal] → GABA [internal] + L-Glutamate [external] | several | - | gadC [b1492] | -
TO2903022 | GABA [internal] + L-Glutamate [external] → GABA [external] + L-Glutamate [internal] | several | - | gadC [b1492] | -
TR2900050 | GABA [external] + D-Glutamate [internal] ⇌ GABA [internal] + D-Glutamate [external] | several | - | ycaM [b0899] | -
TR1100186 | D-Glutamate [external] + Na+ [external] ⇌ D-Glutamate [internal] + Na+ [internal] | several | - | gltS [b3653] | -
TR2918325 | D-Glutamate [internal] + L-Aspartate [external] ⇌ D-Glutamate [external] + L-Aspartate [internal] | several | - | ycaM [b0899] | -
TR1900011 | L-Aspartate [external] + 2 H+ [external] ⇌ 2 H+ [internal] + L-Aspartate [internal] | several | - | dctA [b3528] | -
TI2000041 | L-Aspartate [internal] + H+ [external] → L-Aspartate [external] + H+ [internal] | several | - | rhtC [b3823] | -
TR2900109 | Carbamoylphosphate [external] + L-Aspartate [internal] ⇌ L-Aspartate [external] + Carbamoylphosphate [internal] | several | - | dcuB [b4123] | -
TR2900116 | S-Dihydroorotate [external] + L-Aspartate [internal] ⇌ L-Aspartate [external] + S-Dihydroorotate [internal] | several | - | dcuB [b4123] | -
TR1000041 | L-Aspartate [external] + H+ [external] ⇌ H+ [internal] + L-Aspartate [internal] | several | - | dctA [b3528] or dcuC [b0621] or ansP [b1453] | -
TI0000041 | L-Aspartate [internal] → L-Aspartate [external] | several | - | yedA [b1959] or ompF [b0929] or lysO [b0874] or ychE [b1242] or yddG [b1473] | -
TO1900022 | L-Aspartate [external] + 2 H+ [external] → 2 H+ [internal] + L-Aspartate [internal] | several | - | gltP [b4077] or dauA [b1206] | -
TR0000041 | L-Aspartate [external] ⇌ L-Aspartate [internal] | several | - | eutQ [b2460] or ompF [b0929] or phoE [b0241] or ompC [b2215] | -
TR2000041 | L-Aspartate [internal] + H+ [external] ⇌ L-Aspartate [external] + H+ [internal] | several | - | yahN [b0328] or yfcC [b2298] | -
TO1000041 | L-Aspartate [external] + H+ [external] → H+ [internal] + L-Aspartate [internal] | several | - | gltP [b4077] or cyuP [b3110] or yqeG [b2845] or yhjV [b3539] or kgtP [b2587] or dcuD [b3227] or dcuC [b0621] or ybaT [b0486] | -
TR2900029 | L-Aspartate [external] + L-Alanine [internal] ⇌ L-Aspartate [internal] + L-Alanine [external] | several | - | ybjL [b0847] or yidE [b3685] | -
TR1000035 | L-Alanine [external] + H+ [external] ⇌ H+ [internal] + L-Alanine [internal] | several | - | cycA [b4208] or ansP [b1453] or aroP [b0112] | -
TI0000035 | L-Alanine [internal] → L-Alanine [external] | several | - | ytfF [b4210] or yedA [b1959] or alaE [b2670] or ompF [b0929] or lysO [b0874] or ychE [b1242] or yddG [b1473] | -
TR0000035 | L-Alanine [internal] ⇌ L-Alanine [external] | several | - | eutQ [b2460] or ompF [b0929] or phoE [b0241] or ompC [b2215] | -
TR2000035 | L-Alanine [internal] + H+ [external] ⇌ H+ [internal] + L-Alanine [external] | several | - | yahN [b0328] | -
TO1000035 | L-Alanine [external] + H+ [external] → H+ [internal] + L-Alanine [internal] | several | - | yaaJ [b0007] or cyuP [b3110] or cycA [b4208] or yqeG [b2845] or yhjV [b3539] or ybaT [b0486] | -
TI2000035 | L-Alanine [internal] + H+ [external] → H+ [internal] + L-Alanine [external] | several | - | rhtC [b3823] | -
TO3001303 | ATP [internal] + L-Alanine [external] + H2O [internal] → H+ [internal] + ADP [internal] + Phosphate [internal] + L-Alanine [internal] | several | - | (hisP [b2306] and hisM [b2307] and artQ [b0862] and artJ [b0860]) or (livM [b3456] and livH [b3457] and livK [b3458] and livF [b3454] and livG [b3455]) | -
TO1100035 | Na+ [external] + L-Alanine [external] → Na+ [internal] + L-Alanine [internal] | several | - | yaaJ [b0007] | -
TR1100041 | L-Aspartate [external] + Na+ [external] ⇌ L-Aspartate [internal] + Na+ [internal] | several | - | dctA [b3528] | -
TO3000408 | L-Aspartate [external] + ATP [internal] + H2O [internal] → H+ [internal] + ADP [internal] + Phosphate [internal] + L-Aspartate [internal] | several | - | gltI [b0655] and gltJ [b0654] and gltK [b0653] and gltL [b0652] | -
TO1100041 | L-Aspartate [external] + Na+ [external] → L-Aspartate [internal] + Na+ [internal] | several | - | gltP [b4077] or kgtP [b2587] | -
TR2900104 | S-Dihydroorotate [internal] + Carbamoylphosphate [external] ⇌ Carbamoylphosphate [internal] + S-Dihydroorotate [external] | several | - | dcuB [b4123] | -
TR0000146 | Carbamoylphosphate [internal] ⇌ Carbamoylphosphate [external] | several | - | ompF [b0929] or phoE [b0241] or ompC [b2215] | -
TR2900108 | Carbamoylphosphate [external] + L-Malate [internal] ⇌ Carbamoylphosphate [internal] + L-Malate [external] | several | - | dcuB [b4123] | -
TO1100130 | Na+ [external] + L-Malate [external] → Na+ [internal] + L-Malate [internal] | several | - | dctA [b3528] or kgtP [b2587] | -
TR1900014 | L-Malate [external] + 2 H+ [external] ⇌ 2 H+ [internal] + L-Malate [internal] | several | - | dctA [b3528] | -
TR2000130 | L-Malate [internal] + H+ [external] ⇌ H+ [internal] + L-Malate [external] | several | - | yfcC [b2298] | -
TR1100130 | Na+ [external] + L-Malate [external] ⇌ Na+ [internal] + L-Malate [internal] | several | - | dctA [b3528] | -
TR2900115 | S-Dihydroorotate [external] + L-Malate [internal] ⇌ S-Dihydroorotate [internal] + L-Malate [external] | several | - | dcuB [b4123] | -
TR1000130 | L-Malate [external] + H+ [external] ⇌ H+ [internal] + L-Malate [internal] | several | - | dctA [b3528] or dcuC [b0621] | -
TR2900062 | Fumarate [internal] + L-Malate [external] ⇌ L-Malate [internal] + Fumarate [external] | several | - | dcuB [b4123] | -
TO1900023 | Fumarate [external] + 2 H+ [external] → 2 H+ [internal] + Fumarate [internal] | several | - | dauA [b1206] | -
TR2900063 | D-Malate [external] + Fumarate [internal] ⇌ Fumarate [external] + D-Malate [internal] | several | - | dcuB [b4123] | -
TO1000106 | Fumarate [external] + H+ [external] → H+ [internal] + Fumarate [internal] | several | - | dauA [b1206] or dctA [b3528] or kgtP [b2587] or dcuD [b3227] or dcuC [b0621] | -
TI0000106 | Fumarate [internal] → Fumarate [external] | several | - | ompF [b0929] | -
TR1000386 | D-Malate [external] + H+ [external] ⇌ H+ [internal] + D-Malate [internal] | several | - | dctA [b3528] or dcuC [b0621] | -
TR1900017 | D-Malate [external] + 2 H+ [external] ⇌ 2 H+ [internal] + D-Malate [internal] | several | - | dctA [b3528] | -
TR2900112 | Carbamoylphosphate [external] + D-Malate [internal] ⇌ D-Malate [external] + Carbamoylphosphate [internal] | several | - | dcuB [b4123] | -
TI0000146 | Carbamoylphosphate [internal] → Carbamoylphosphate [external] | several | - | ompF [b0929] | -
TO1000386 | D-Malate [external] + H+ [external] → H+ [internal] + D-Malate [internal] | several | - | dctA [b3528] or kgtP [b2587] or dcuD [b3227] or dcuC [b0621] | -
TR2900118 | S-Dihydroorotate [external] + D-Malate [internal] ⇌ S-Dihydroorotate [internal] + D-Malate [external] | several | - | dcuB [b4123] | -
TO1100386 | D-Malate [external] + Na+ [external] → Na+ [internal] + D-Malate [internal] | several | - | dctA [b3528] or kgtP [b2587] | -
TR1100386 | D-Malate [external] + Na+ [external] ⇌ Na+ [internal] + D-Malate [internal] | several | - | dctA [b3528] | -
TR2000386 | H+ [external] + D-Malate [internal] ⇌ H+ [internal] + D-Malate [external] | several | - | yfcC [b2298] | -
TO1000130 | L-Malate [external] + H+ [external] → H+ [internal] + L-Malate [internal] | several | - | dctA [b3528] or kgtP [b2587] or dcuD [b3227] or dcuC [b0621] | -
TO1100186 | D-Glutamate [external] + Na+ [external] → D-Glutamate [internal] + Na+ [internal] | several | - | gltP [b4077] or gltS [b3653] | -
TR0000186 | D-Glutamate [external] ⇌ D-Glutamate [internal] | several | - | eutQ [b2460] or ompF [b0929] or phoE [b0241] or ompC [b2215] | -
TR2000186 | D-Glutamate [internal] + H+ [external] ⇌ H+ [internal] + D-Glutamate [external] | several | - | yahN [b0328] or gadC [b1492] | -
TO3000409 | ATP [internal] + D-Glutamate [external] + H2O [internal] → D-Glutamate [internal] + H+ [internal] + Phosphate [internal] + ADP [internal] | several | - | gltI [b0655] and gltJ [b0654] and gltK [b0653] and gltL [b0652] | -
TR1000186 | D-Glutamate [external] + H+ [external] ⇌ D-Glutamate [internal] + H+ [internal] | several | - | ansP [b1453] | -
TI2000186 | D-Glutamate [internal] + H+ [external] → H+ [internal] + D-Glutamate [external] | several | - | rhtC [b3823] | -
TO2903021 | GABA [internal] + D-Glutamate [external] → GABA [external] + D-Glutamate [internal] | several | - | gadC [b1492] | -
TI2903732 | D-Glutamate [internal] + GABA [external] → GABA [internal] + D-Glutamate [external] | several | - | gadC [b1492] | -
TO1000186 | D-Glutamate [external] + H+ [external] → D-Glutamate [internal] + H+ [internal] | several | - | gltP [b4077] or cyuP [b3110] or yqeG [b2845] or yhjV [b3539] or ybaT [b0486] | -
TI0000186 | D-Glutamate [internal] → D-Glutamate [external] | several | - | yedA [b1959] or ompF [b0929] or ychE [b1242] or yddG [b1473] | -
TR1000281 | GABA [external] + H+ [external] ⇌ H+ [internal] + GABA [internal] | several | - | gabP [b2663] | -
TO1000281 | GABA [external] + H+ [external] → H+ [internal] + GABA [internal] | several | - | mmuP [b0260] or lysP [b2156] or gabP [b2663] | -
TO1100023 | Na+ [external] + L-Glutamate [external] → Na+ [internal] + L-Glutamate [internal] | several | - | gltP [b4077] or gltS [b3653] | -
TO1000137 | Citrate [external] + H+ [external] → Citrate [internal] + H+ [internal] | several | - | kgtP [b2587] | -
TI0000430 | PACT [internal] → PACT [external] | several | - | ompF [b0929] | -
TR0000430 | PACT [internal] ⇌ PACT [external] | several | - | ompF [b0929] or phoE [b0241] or ompC [b2215] | -
TO1100430 | Na+ [external] + PACT [external] → Na+ [internal] + PACT [internal] | several | - | actP [b4067] | -
TI2000430 | PACT [internal] + H+ [external] → H+ [internal] + PACT [external] | several | - | yfdV [b2372] | -
TI0002611 | N-Acetyl-D-glucosamine1-phosphate [internal] → N-Acetyl-D-glucosamine1-phosphate [external] | several | - | ompF [b0929] | -
TO1002611 | N-Acetyl-D-glucosamine1-phosphate [external] + H+ [external] → H+ [internal] + N-Acetyl-D-glucosamine1-phosphate [internal] | several | - | yihP [b3877] | -
TR0002611 | N-Acetyl-D-glucosamine1-phosphate [internal] ⇌ N-Acetyl-D-glucosamine1-phosphate [external] | several | - | ompF [b0929] or phoE [b0241] or ompC [b2215] | -
TO3000161 | ATP [internal] + N-Acetyl-D-glucosamine1-phosphate [external] + H2O [internal] → H+ [internal] + Phosphate [internal] + ADP [internal] + N-Acetyl-D-glucosamine1-phosphate [internal] | several | - | (ytfT [b4230] and ytfR [b4485] and yjfF [b4231] and ytfQ [b4227]) or (yphE [b2547] and yphF [b2548] and yphD [b2546]) | -
TO1102611 | Na+ [external] + N-Acetyl-D-glucosamine1-phosphate [external] → Na+ [internal] + N-Acetyl-D-glucosamine1-phosphate [internal] | several | - | yihP [b3877] or yidK [b3679] | -
TR0004089 | Rifampin [external] ⇌ Rifampin [internal] | several | - | ompF [b0929] or ompC [b2215] | -
TI2004089 | H+ [external] + Rifampin [internal] → H+ [internal] + Rifampin [external] | several | - | (acrA [b0463] and cusC [b0572] and acrB [b0462]) or (acrA [b0463] and acrB [b0462]) or (acrA [b0463] and acrF [b3266]) | -
TO3001714 | ATP [internal] + Rifampin [external] + H2O [internal] → H+ [internal] + ADP [internal] + Phosphate [internal] + Rifampin [internal] | several | - | msbA [b0914] | -
TI3000945 | ATP [internal] + H2O [internal] + Rifampin [internal] → H+ [internal] + Phosphate [internal] + ADP [internal] + Rifampin [external] | several | - | msbA [b0914] | -
TO0004089 | Rifampin [external] → Rifampin [internal] | several | - | lamB [b4036] | -
TO3000831 | ATP [internal] + Fe(III)dicitrate [external] + H2O [internal] → H+ [internal] + Fe(III)dicitrate [internal] + ADP [internal] + Phosphate [internal] | several | - | fecE [b4287] and fecB [b4290] and fecC [b4289] and fecD [b4288] | -
TI0003725 | Fe(III)dicitrate [internal] → Fe(III)dicitrate [external] | several | - | entS [b0591] | -
TO9900004 | H+ [internal] + Fe(III)dicitrate [external] → H+ [internal] + Fe(III)dicitrate [internal] | several | - | (exbD [b3005] and exbB [b3006]) or fecA [b4291] or tonB [b1252] | -
TI0011574 | Molybdate [internal] → Molybdate [external] | several | - | mscL [b3291] or mscS [b2924] or ompF [b0929] or mscM [b4159] or mscK [b0465] | -
TO3000788 | Molybdate [external] + ATP [internal] + H2O [internal] → Molybdate [internal] + H+ [internal] + ADP [internal] + Phosphate [internal] | several | - | (sbp [b3917] and cysA [b2422] and cysW [b2423] and cysU [b2424] and cysP [b2425]) or (modC [b0765] and modB [b0764] and modA [b0763]) | -
TZ2900077 | 2 Molybdate [internal] + H+ [external] → H+ [internal] + 2 Molybdate [external] | several | - | clcA [b0155] | -
TR0011574 | Molybdate [internal] ⇌ Molybdate [external] | several | - | hscA [b2526] or ompA [b0957] or yneE [b1520] or ompF [b0929] or phoE [b0241] or ompC [b2215] or dnaK [b0014] | -
TO0011574 | Molybdate [external] → Molybdate [internal] | several | - | mscL [b3291] or ompF [b0929] or phoE [b0241] or ompC [b2215] or yicG [b3646] or lamB [b4036] or nanC [b4311] or yadS [b0157] | -
TO1011574 | Molybdate [external] + H+ [external] → Molybdate [internal] + H+ [internal] | several | - | yfbS [b2292] | -
TO1111574 | Molybdate [external] + Na+ [external] → Molybdate [internal] + Na+ [internal] | several | - | yfbS [b2292] | -
TZ3101378 | H+ [internal] + Hg2+ [external] + ATP [internal] + H2O [internal] → Hg2+ [internal] + ADP [internal] + Phosphate [internal] + 2 H+ [external] | several | - | zntA [b3469] | -
TI2000531 | Hg2+ [internal] + H+ [external] → H+ [internal] + Hg2+ [external] | several | - | fieF [b3915] | -
TR0000531 | Hg2+ [internal] ⇌ Hg2+ [external] | several | - | ybhM [b0787] or hscA [b2526] or pppA [b2972] or ompF [b0929] or phoE [b0241] or ompC [b2215] or dnaK [b0014] or yccA [b0970] | -
TO0000531 | Hg2+ [external] → Hg2+ [internal] | several | - | mscL [b3291] or ompF [b0929] or yicG [b3646] or lamB [b4036] or yadS [b0157] | -
TI3000006 | Hg2+ [internal] + ATP [internal] + H2O [internal] → H+ [internal] + Hg2+ [external] + ADP [internal] + Phosphate [internal] | several | - | ybbP [b0496] and ybbA [b0495] | -
TI0000531 | Hg2+ [internal] → Hg2+ [external] | several | - | mscL [b3291] or mscS [b2924] or ompF [b0929] or mscM [b4159] or mscK [b0465] | -
TZ2900138 | Hg2+ [internal] + H+ [external] + K+ [external] → H+ [internal] + Hg2+ [external] + K+ [internal] | several | - | fieF [b3915] | -
TZ3101373 | ATP [internal] + H2O [internal] + Cu2+ [internal] + H+ [external] → 2 H+ [internal] + Phosphate [internal] + ADP [internal] + Cu2+ [external] | several | - | copA [b0484] | -
TR0000058 | Cu2+ [internal] ⇌ Cu2+ [external] | several | - | ybhM [b0787] or hscA [b2526] or pppA [b2972] or ompF [b0929] or phoE [b0241] or ompC [b2215] or cutC [b1874] or dnaK [b0014] or yccA [b0970] | -
TO0000058 | Cu2+ [external] → Cu2+ [internal] | several | - | mscL [b3291] or zupT [b3040] or ompF [b0929] or yicG [b3646] or lamB [b4036] or yadS [b0157] | -
TI0000058 | Cu2+ [internal] → Cu2+ [external] | several | - | mscL [b3291] or mscS [b2924] or ompF [b0929] or mscM [b4159] or mscK [b0465] | -
TI3000016 | ATP [internal] + Cu2+ [internal] + H2O [internal] → H+ [internal] + Phosphate [internal] + ADP [internal] + Cu2+ [external] | several | - | ybbP [b0496] and ybbA [b0495] | -
TI2000504 | H+ [external] + LL-2,6-Diaminopimelate [internal] → H+ [internal] + LL-2,6-Diaminopimelate [external] | several | - | rhtC [b3823] | -
TR0000504 | LL-2,6-Diaminopimelate [internal] ⇌ LL-2,6-Diaminopimelate [external] | several | - | eutQ [b2460] or ompF [b0929] or phoE [b0241] or ompC [b2215] | -
TR2000504 | H+ [external] + LL-2,6-Diaminopimelate [internal] ⇌ H+ [internal] + LL-2,6-Diaminopimelate [external] | several | - | yahN [b0328] | -
TR1000504 | LL-2,6-Diaminopimelate [external] + H+ [external] ⇌ H+ [internal] + LL-2,6-Diaminopimelate [internal] | several | - | ansP [b1453] | -
TI0000504 | LL-2,6-Diaminopimelate [internal] → LL-2,6-Diaminopimelate [external] | several | - | yedA [b1959] or ompF [b0929] or lysO [b0874] or ychE [b1242] or yddG [b1473] | -
TO1000504 | LL-2,6-Diaminopimelate [external] + H+ [external] → H+ [internal] + LL-2,6-Diaminopimelate [internal] | several | - | cyuP [b3110] or yqeG [b2845] or yhjV [b3539] or ybaT [b0486] | -
TI0000421 | Triphosphate [internal] → Triphosphate [external] | several | - | mscL [b3291] or mscS [b2924] or ompF [b0929] or mscM [b4159] or mscK [b0465] | -
TO1000421 | Triphosphate [external] + H+ [external] → H+ [internal] + Triphosphate [internal] | several | - | yfbS [b2292] | -
TR0000421 | Triphosphate [internal] ⇌ Triphosphate [external] | several | - | hscA [b2526] or ompA [b0957] or yneE [b1520] or ompF [b0929] or phoE [b0241] or ompC [b2215] or dnaK [b0014] | -
TO0000421 | Triphosphate [external] → Triphosphate [internal] | several | - | mscL [b3291] or ompF [b0929] or phoE [b0241] or ompC [b2215] or yicG [b3646] or lamB [b4036] or nanC [b4311] or yadS [b0157] | -
TZ2900107 | 2 Triphosphate [internal] + H+ [external] → H+ [internal] + 2 Triphosphate [external] | several | - | clcA [b0155] | -
TO1100421 | Na+ [external] + Triphosphate [external] → Triphosphate [internal] + Na+ [internal] | several | - | yfbS [b2292] | -
TR1000381 | L-Cystine [external] + H+ [external] ⇌ H+ [internal] + L-Cystine [internal] | several | - | tcyP [b1729] | -
TI0000381 | L-Cystine [internal] → L-Cystine [external] | several | - | yedA [b1959] or ompF [b0929] or yijE [b3943] or ychE [b1242] or yddG [b1473] | -
TO1000381 | L-Cystine [external] + H+ [external] → H+ [internal] + L-Cystine [internal] | several | - | cyuP [b3110] or tcyP [b1729] or yqeG [b2845] or yhjV [b3539] or ybaT [b0486] | -
TI2000381 | H+ [external] + L-Cystine [internal] → H+ [internal] + L-Cystine [external] | several | - | rhtC [b3823] | -
TO1100381 | Na+ [external] + L-Cystine [external] → Na+ [internal] + L-Cystine [internal] | several | - | tcyP [b1729] | -
TR1100381 | Na+ [external] + L-Cystine [external] ⇌ Na+ [internal] + L-Cystine [internal] | several | - | tcyP [b1729] | -
TR0000381 | L-Cystine [internal] ⇌ L-Cystine [external] | several | - | eutQ [b2460] or ompF [b0929] or phoE [b0241] or ompC [b2215] | -
TR2000381 | H+ [external] + L-Cystine [internal] ⇌ H+ [internal] + L-Cystine [external] | several | - | yahN [b0328] | -
TO3001444 | ATP [internal] + L-Cystine [external] + H2O [internal] → H+ [internal] + Phosphate [internal] + ADP [internal] + L-Cystine [internal] | several | - | tcyJ [b1920] and tcyN [b1917] and tcyL [b1918] | -
TO1100141 | Na+ [external] + Propionate [external] → Na+ [internal] + Propionate [internal] | several | - | actP [b4067] | -
TR0000141 | Propionate [external] ⇌ Propionate [internal] | several | - | ompF [b0929] or phoE [b0241] or ompC [b2215] | -
TI0000141 | Propionate [internal] → Propionate [external] | several | - | ompF [b0929] | -
TO0000141 | Propionate [external] → Propionate [internal] | several | - | ompF [b0929] | -
TO1000141 | Propionate [external] + H+ [external] → H+ [internal] + Propionate [internal] | several | - | putP [b1015] | -
TI2000506 | gamma-Glutamylcysteine [internal] + H+ [external] → gamma-Glutamylcysteine [external] + H+ [internal] | several | - | ydeE [b1534] | -
TO0000506 | gamma-Glutamylcysteine [external] → gamma-Glutamylcysteine [internal] | several | - | ompF [b0929] or btsT [b4354] or cstA [b0598] or ampG [b0433] or sbmA [b0377] | -
TI3000207 | gamma-Glutamylcysteine [internal] + ATP [internal] + H2O [internal] → gamma-Glutamylcysteine [external] + H+ [internal] + Phosphate [internal] + ADP [internal] | several | - | (yejF [b2180] and yejA [b2177] and yejB [b2178] and yejE [b2179]) or (mdlB [b0449] and mdlA [b0448]) or msbA [b0914] | -
TO3001166 | gamma-Glutamylcysteine [external] + ATP [internal] + H2O [internal] → gamma-Glutamylcysteine [internal] + H+ [internal] + Phosphate [internal] + ADP [internal] | several | - | (oppC [b1245] and oppD [b1246] and oppF [b1247] and oppA [b1243] and oppB [b1244]) or (sapC [b1292] and sapB [b1293] and sapA [b1294] and sapF [b1290] and sapD [b1291]) or (ygiS [b3020] and mppA [b1329] and oppC [b1245] and oppD [b1246] and oppF [b1247] and oppA [b1243] and oppB [b1244]) or (sapF [b1290] and oppC [b1245] and oppD [b1246] and oppA [b1243] and oppB [b1244]) or (sapA [b1294] and dppA [b3544] and dppF [b3540] and gsiB [b0830] and dppD [b3541] and dppC [b3542] and dppB [b3543]) or (yejF [b2180] and yejA [b2177] and yejB [b2178] and yejE [b2179]) or (ygiS [b3020] and oppC [b1245]) or mdlB [b0449] or msbA [b0914] | -
TO0030760 | COPPER (I) ION [external] → COPPER (I) ION [internal] | several | - | mscL [b3291] or ompF [b0929] or yicG [b3646] or lamB [b4036] or yadS [b0157] | -
TZ3101343 | ATP [internal] + COPPER (I) ION [internal] + H2O [internal] + H+ [external] → 2 H+ [internal] + Phosphate [internal] + ADP [internal] + COPPER (I) ION [external] | several | - | copA [b0484] | -
TZ3100005 | H+ [internal] + ATP [internal] + H2O [internal] + COPPER (I) ION [external] → ADP [internal] + Phosphate [internal] + COPPER (I) ION [internal] + 2 H+ [external] | several | - | copA [b0484] | -
TI0030760 | COPPER (I) ION [internal] → COPPER (I) ION [external] | several | - | mscL [b3291] or mscS [b2924] or ompF [b0929] or mscM [b4159] or mscK [b0465] | -
TR0030760 | COPPER (I) ION [internal] ⇌ COPPER (I) ION [external] | several | - | ybhM [b0787] or hscA [b2526] or pppA [b2972] or ompF [b0929] or phoE [b0241] or ompC [b2215] or dnaK [b0014] or yccA [b0970] | -
TI9900001 | H+ [internal] + COPPER (I) ION [internal] → H+ [internal] + COPPER (I) ION [external] | several | - | cusF [b0573] and cusA [b0575] and cusB [b0574] | -
TI3000036 | ATP [internal] + COPPER (I) ION [internal] + H2O [internal] → H+ [internal] + ADP [internal] + Phosphate [internal] + COPPER (I) ION [external] | several | - | (ybbP [b0496] and ybbA [b0495]) or copA [b0484] | -
TZ3101388 | Ni2+ [internal] + ATP [internal] + H2O [internal] + H+ [external] → 2 H+ [internal] + Ni2+ [external] + ADP [internal] + Phosphate [internal] | several | - | zntA [b3469] | -
TO3000793 | Ni2+ [external] + ATP [internal] + H2O [internal] → Ni2+ [internal] + H+ [internal] + ADP [internal] + Phosphate [internal] | several | - | nikE [b3480] and nikC [b3478] and nikD [b3479] and nikA [b3476] and nikB [b3477] | -
TI0000244 | Ni2+ [internal] → Ni2+ [external] | several | - | (rcnB [b2107] and rcnA [b2106]) or mscL [b3291] or mscS [b2924] or ompF [b0929] or mscM [b4159] or mscK [b0465] | -
TR0000244 | Ni2+ [internal] ⇌ Ni2+ [external] | several | - | corA [b3816] or ybhM [b0787] or hscA [b2526] or pppA [b2972] or ompF [b0929] or phoE [b0241] or ompC [b2215] or dnaK [b0014] or yccA [b0970] | -
TO0000244 | Ni2+ [external] → Ni2+ [internal] | several | - | corA [b3816] or mscL [b3291] or ompF [b0929] or yicG [b3646] or lamB [b4036] or yadS [b0157] | -
TI3000035 | Ni2+ [internal] + ATP [internal] + H2O [internal] → H+ [internal] + Ni2+ [external] + ADP [internal] + Phosphate [internal] | several | - | (ybbP [b0496] and ybbA [b0495]) or msbA [b0914] | -
TR2003282 | L-Allothreonine [internal] + H+ [external] ⇌ H+ [internal] + L-Allothreonine [external] | several | - | yahN [b0328] | -
TR0003282 | L-Allothreonine [external] ⇌ L-Allothreonine [internal] | several | - | eutQ [b2460] | -
TI2003282 | L-Allothreonine [internal] + H+ [external] → H+ [internal] + L-Allothreonine [external] | several | - | rhtC [b3823] | -
TO1003282 | H+ [external] + L-Allothreonine [external] → L-Allothreonine [internal] + H+ [internal] | several | - | cyuP [b3110] or yqeG [b2845] or yhjV [b3539] or ybaT [b0486] | -
TI0003282 | L-Allothreonine [internal] → L-Allothreonine [external] | several | - | yedA [b1959] or ychE [b1242] | -
TZ3101384 | H+ [internal] + ATP [internal] + Zn2+ [external] + H2O [internal] → Zn2+ [internal] + Phosphate [internal] + ADP [internal] + 2 H+ [external] | several | - | zntA [b3469] | -
TZ2900006 | Zn2+ [internal] + H+ [external] → H+ [internal] + Zn2+ [external] | several | - | fieF [b3915] or zntA [b3469] or zitB [b0752] | -
TR0000034 | Zn2+ [internal] ⇌ Zn2+ [external] | several | - | ybhM [b0787] or hscA [b2526] or pppA [b2972] or ompF [b0929] or phoE [b0241] or ompC [b2215] or dnaK [b0014] or yccA [b0970] | -
TO0000034 | Zn2+ [external] → Zn2+ [internal] | several | - | mscL [b3291] or zupT [b3040] or ompF [b0929] or yicG [b3646] or lamB [b4036] or yadS [b0157] | -
TZ2900007 | Zn2+ [internal] + H+ [external] + K+ [external] → H+ [internal] + Zn2+ [external] + K+ [internal] | several | - | fieF [b3915] or zitB [b0752] | -
TO3000725 | ATP [internal] + Zn2+ [external] + H2O [internal] → H+ [internal] + Zn2+ [internal] + ADP [internal] + Phosphate [internal] | several | - | znuC [b1858] and znuB [b1859] and znuA [b1857] | -

Subsystem: Transport